A KEGG organism pathway
Organism: Plantactinospora sp. BB1 (Prokaryotes > Bacteria > Actinomycetota > Plantactinospora) (part 3 of 9)
The steps and any description are KEGG's general ones. This genome's genes are matched to them by orthology.

## Reaction sequence 30
4) GDP-mannose <=> GDP-4-dehydro-6-deoxy-D-mannose. GDP-mannose <=> GDP-4-dehydro-6-deoxy-D-mannose + H2O (R00888, EC 4.2.1.47). Catalysed by GDPmannose 4,6-dehydratase: gmd (C6W10_06265).
5) GDP-4-dehydro-6-deoxy-D-mannose <=> GDP-4-amino-4,6-dideoxy-alpha-D-mannose. GDP-4-amino-4,6-dideoxy-alpha-D-mannose + 2-Oxoglutarate <=> GDP-4-dehydro-6-deoxy-D-mannose + L-Glutamate (R10460, EC 2.6.1.102). Catalysed by perosamine synthetase: C6W10_06275.

## Reaction sequence 31
1) L-Methionine <=> S-Adenosyl-L-methionine. Orthophosphate + Diphosphate + S-Adenosyl-L-methionine <=> ATP + L-Methionine + H2O (R00177, EC 2.5.1.6). Catalysed by S-adenosylmethionine synthetase: C6W10_31990.
2) S-Adenosyl-L-methionine <=> S-Adenosyl-L-homocysteine. S-Adenosyl-L-methionine + DNA cytosine <=> S-Adenosyl-L-homocysteine + 5-Methylcytosine in DNA (R04858, EC 2.1.1.37). Catalysed by DNA (cytosine-5)-methyltransferase 1: C6W10_06920.
3) S-Adenosyl-L-homocysteine <=> L-Homocysteine. S-Adenosyl-L-homocysteine + H2O <=> Adenosine + L-Homocysteine (R00192, EC 3.13.2.1). Catalysed by adenosylhomocysteinase: C6W10_11365.
4) L-Serine + L-Homocysteine <=> L-Cystathionine. L-Serine + L-Homocysteine <=> L-Cystathionine + H2O (R01290, EC 4.2.1.22). Catalysed by cystathionine beta-synthase: C6W10_23575.

## Reaction sequence 32
1) IMP <=> N6-(1,2-Dicarboxyethyl)-AMP. GTP + IMP + L-Aspartate <=> GDP + Orthophosphate + N6-(1,2-Dicarboxyethyl)-AMP (R01135, EC 6.3.4.4). Catalysed by adenylosuccinate synthase: C6W10_30955.
2) N6-(1,2-Dicarboxyethyl)-AMP <=> AMP. N6-(1,2-Dicarboxyethyl)-AMP <=> Fumarate + AMP (R01083, EC 4.3.2.2). Catalysed by adenylosuccinate lyase: C6W10_31045.
3) AMP <=> ADP. ATP + AMP <=> 2 ADP (R00127, EC 2.7.4.3). Catalysed by adenylate kinase: C6W10_24565.
4) ADP <=> ATP. ATP + NDP <=> ADP + Nucleoside triphosphate (R00331, EC 2.7.4.6). Catalysed by nucleoside-diphosphate kinase: C6W10_12905, C6W10_35265.

## Reaction sequence 33
1) alpha-D-Glucose <=> alpha-D-Glucose 6-phosphate. Reaction R01786 (C6W10_05420, C6W10_07930, C6W10_11795, C6W10_13665, C6W10_26720), as in step 1 of reaction sequence 5. Alternatively: Reaction R02189 (C6W10_25395), as in step 1 of reaction sequence 5.
2) alpha-D-Glucose 6-phosphate <=> D-Glucose 1-phosphate. D-Glucose 1-phosphate <=> alpha-D-Glucose 6-phosphate (R00959, EC 5.4.2.2). Catalysed by phosphoglucomutase: C6W10_06330.
3) D-Glucose 1-phosphate <=> UDP-glucose. UTP + D-Glucose 1-phosphate <=> Diphosphate + UDP-glucose (R00289, EC 2.7.7.9). Catalysed by UTP--glucose-1-phosphate uridylyltransferase: C6W10_09230.

## Reaction sequence 34
1) Glycine + Lipoylprotein <=> [Protein]-S8-aminomethyldihydrolipoyllysine + CO2 (R03425, EC 1.4.4.2). Catalysed by glycine cleavage system P protein (glycine dehydrogenase): C6W10_00300.
2) [Protein]-S8-aminomethyldihydrolipoyllysine + Tetrahydrofolate <=> Dihydrolipoylprotein + 5,10-Methylenetetrahydrofolate + Ammonia (R04125, EC 2.1.2.10). Catalysed by glycine cleavage system T protein (aminomethyltransferase): gcvT (C6W10_26970).
3) Dihydrolipoylprotein <=> Lipoylprotein. Dihydrolipoylprotein + NAD+ <=> Lipoylprotein + NADH + H+ (R03815, EC 1.8.1.4). Catalysed by dihydrolipoyl dehydrogenase: lpdA.
4) From the substrate of step 2: Glycine + Tetrahydrofolate <=> Ammonia + 5,10-Methylenetetrahydrofolate. Glycine + Tetrahydrofolate + NAD+ <=> 5,10-Methylenetetrahydrofolate + Ammonia + CO2 + NADH + H+ (R01221, EC 1.4.1.27). Catalysed by glycine cleavage system P protein (glycine dehydrogenase): C6W10_00300; dihydrolipoyl dehydrogenase: lpdA; glycine cleavage system T protein (aminomethyltransferase): gcvT; glycine cleavage system H protein: gcvH (C6W10_00380).

## Reaction sequence 35
1) D-Galactose <=> alpha-D-Galactose (R10619, EC 5.1.3.3). Catalysed by aldose 1-epimerase: C6W10_29205.
2) alpha-D-Galactose <=> alpha-D-Galactose 1-phosphate. ATP + alpha-D-Galactose <=> ADP + alpha-D-Galactose 1-phosphate (R01092, EC 2.7.1.6). Catalysed by galactokinase: galK (C6W10_09495).
3) alpha-D-Galactose 1-phosphate + UDP-glucose <=> UDP-alpha-D-galactose + D-Glucose 1-phosphate. UDP-glucose + alpha-D-Galactose 1-phosphate <=> D-Glucose 1-phosphate + UDP-alpha-D-galactose (R00955, EC 2.7.7.12). Catalysed by UDPglucose--hexose-1-phosphate uridylyltransferase: galT (C6W10_23885).
4) UDP-alpha-D-galactose <=> UDP-glucose. UDP-glucose <=> UDP-alpha-D-galactose (R00291, EC 5.1.3.2). Catalysed by UDP-glucose 4-epimerase: C6W10_07875, C6W10_08840, galE (C6W10_09500), galE (C6W10_15285), C6W10_15900, C6W10_31295.

## Reaction sequence 36
1) 3-Methyl-2-oxobutanoic acid + Acetyl-CoA <=> alpha-Isopropylmalate. alpha-Isopropylmalate + CoA <=> Acetyl-CoA + 3-Methyl-2-oxobutanoic acid + H2O (R01213, EC 2.3.3.13). Catalysed by 2-isopropylmalate synthase: leuA (C6W10_06850), C6W10_13520.
2) alpha-Isopropylmalate => (2R,3S)-3-Isopropylmalate. alpha-Isopropylmalate <=> 2-Isopropylmaleate + H2O (R03968, EC 4.2.1.33). Catalysed by 3-isopropylmalate/(R)-2-methylmalate dehydratase large subunit: leuC (C6W10_13610); 3-isopropylmalate/(R)-2-methylmalate dehydratase small subunit: leuD (C6W10_13615). Then: (2R,3S)-3-Isopropylmalate <=> 2-Isopropylmaleate + H2O (R04001, EC 4.2.1.33). Catalysed by 3-isopropylmalate/(R)-2-methylmalate dehydratase large subunit: leuC; 3-isopropylmalate/(R)-2-methylmalate dehydratase small subunit: leuD.
3) (2R,3S)-3-Isopropylmalate <=> 4-Methyl-2-oxopentanoate. (2R,3S)-3-Isopropylmalate + NAD+ <=> (2S)-2-Isopropyl-3-oxosuccinate + NADH + H+ (R04426, EC 1.1.1.85). Catalysed by 3-isopropylmalate dehydrogenase: C6W10_13500. Then: 4-Methyl-2-oxopentanoate + CO2 <=> (2S)-2-Isopropyl-3-oxosuccinate (R01652). Non-enzymatic.

## Reaction sequence 37
1) D-Glucose 1-phosphate <=> dTDP-glucose. dTTP + D-Glucose 1-phosphate <=> Diphosphate + dTDP-glucose (R02328, EC 2.7.7.24). Catalysed by glucose-1-phosphate thymidylyltransferase: rfbA (C6W10_18450).
2) dTDP-glucose <=> dTDP-4-oxo-6-deoxy-D-glucose. dTDP-glucose <=> dTDP-4-oxo-6-deoxy-D-glucose + H2O (R06513, EC 4.2.1.46). Catalysed by dTDP-glucose 4,6-dehydratase: rfbB (C6W10_18455), C6W10_30625.
3) dTDP-4-oxo-6-deoxy-D-glucose <=> dTDP-4-dehydro-beta-L-rhamnose (R06514, EC 5.1.3.13). Catalysed by dTDP-4-dehydrorhamnose 3,5-epimerase: C6W10_29850.
4) dTDP-4-dehydro-beta-L-rhamnose <=> dTDP-L-rhamnose. dTDP-L-rhamnose + NADP+ <=> dTDP-4-dehydro-beta-L-rhamnose + NADPH + H+ (R02777, EC 1.1.1.133). Catalysed by dTDP-4-dehydrorhamnose reductase: rfbD (C6W10_18460).

## Reaction sequence 38 (genes listed for only part of it)
1) D-Glucose 1-phosphate <=> UDP-glucose. Reaction R00289 (C6W10_09230), as in step 3 of reaction sequence 33.
2) UDP-glucose <=> Amylose. UDP-glucose + Amylose <=> UDP + Amylose (R00292, EC 2.4.1.11). Catalysed by glycogen synthase: C6W10_06430, C6W10_06435, C6W10_30910, C6W10_33040.
3) From the substrate of step 1: D-Glucose 1-phosphate <=> ADP-glucose. ATP + D-Glucose 1-phosphate <=> Diphosphate + ADP-glucose (R00948, EC 2.7.7.27). Catalysed by glucose-1-phosphate adenylyltransferase: glgC (C6W10_06335).
4) ADP-glucose <=> Amylose. Reaction R02421. No gene is listed for this step.
5) Amylose <=> Starch (R02110, EC 2.4.1.18). Catalysed by 1,4-alpha-glucan branching enzyme: C6W10_06360.

## Reaction sequence 39
1) Octanoyl-[acp] <=> [Lipoyl-carrier protein E2]-N6-octanoyl-L-lysine. Octanoyl-[acp] + Lipoyl-carrier protein E2 <=> [Lipoyl-carrier protein E2]-N6-octanoyl-L-lysine + Acyl-carrier protein (R12427, EC 2.3.1.181). Catalysed by lipoyl(octanoyl) transferase: C6W10_27025.
2) [Lipoyl-carrier protein E2]-N6-octanoyl-L-lysine <=> Enzyme N6-(dihydrolipoyl)lysine. [Lipoyl-carrier protein E2]-N6-octanoyl-L-lysine + [Fe-S] cluster scaffold protein carrying a [4Fe-4S]2+ cluster + 2 S-Adenosyl-L-methionine + 2 Reduced [2Fe-2S] ferredoxin + 8 H+ <=> Enzyme N6-(dihydrolipoyl)lysine + [Fe-S] cluster scaffold protein + 2 Hydrogen sulfide + 4 Fe2+ + 2 L-Methionine + 2 5'-Deoxyadenosine + 2 Oxidized [2Fe-2S] ferredoxin (R12423, EC 2.8.1.8). Catalysed by lipoyl synthase: C6W10_27035.
3) From the substrate of step 1: Octanoyl-[acp] <=> [Glycine cleavage system H]-N6-octanoyl-L-lysine. Octanoyl-[acp] + Glycine cleavage system H <=> [Glycine cleavage system H]-N6-octanoyl-L-lysine + Acyl-carrier protein (R12428, EC 2.3.1.181). Catalysed by lipoyl(octanoyl) transferase: C6W10_27025.
4) [Glycine cleavage system H]-N6-octanoyl-L-lysine <=> Dihydrolipoylprotein. [Glycine cleavage system H]-N6-octanoyl-L-lysine + [Fe-S] cluster scaffold protein carrying a [4Fe-4S]2+ cluster + 2 S-Adenosyl-L-methionine + 2 Reduced [2Fe-2S] ferredoxin + 8 H+ <=> Dihydrolipoylprotein + [Fe-S] cluster scaffold protein + 2 Hydrogen sulfide + 4 Fe2+ + 2 L-Methionine + 2 5'-Deoxyadenosine + 2 Oxidized [2Fe-2S] ferredoxin (R12424, EC 2.8.1.8). Catalysed by lipoyl synthase: C6W10_27035.

## Reaction sequence 40
1) UDP-N-acetyl-alpha-D-glucosamine <=> UDP-2-acetamido-2,6-dideoxy-beta-L-arabino-hexos-4-ulose. UDP-N-acetyl-alpha-D-glucosamine <=> UDP-2-acetamido-2,6-dideoxy-beta-L-arabino-hexos-4-ulose + H2O (R09697, EC 4.2.1.115). Catalysed by UDP-N-acetylglucosamine 4,6-dehydratase: C6W10_06235.
2) UDP-2-acetamido-2,6-dideoxy-beta-L-arabino-hexos-4-ulose <=> UDP-2-acetamido-2,6-dideoxy-beta-L-lyxo-4-hexulose (R12553, EC 1.1.1.367). Catalysed by UDP-2-acetamido-2,6-beta-L-arabino-hexul-4-ose reductase: C6W10_06230.
3) UDP-2-acetamido-2,6-dideoxy-beta-L-lyxo-4-hexulose <=> UDP-2-acetamido-2,6-dideoxy-beta-L-talose. UDP-2-acetamido-2,6-dideoxy-beta-L-lyxo-4-hexulose + NADPH + H+ <=> UDP-2-acetamido-2,6-dideoxy-beta-L-talose + NADP+ (R12552, EC 1.1.1.367). Catalysed by UDP-2-acetamido-2,6-beta-L-arabino-hexul-4-ose reductase: C6W10_06230.
4) UDP-2-acetamido-2,6-dideoxy-beta-L-talose <=> UDP-N-acetyl-beta-L-fucosamine (R10676, EC 5.1.3.28). Catalysed by UDP-N-acetyl-L-fucosamine synthase: C6W10_06220.

## Reaction sequence 41
1) L-Ornithine <=> L-Glutamate 5-semialdehyde. L-Ornithine + 2-Oxoglutarate <=> L-Glutamate 5-semialdehyde + L-Glutamate (R00667, EC 2.6.1.13). Catalysed by ornithine--oxo-acid transaminase: rocD (C6W10_10940).
2) L-Glutamate 5-semialdehyde <=> (S)-1-Pyrroline-5-carboxylate. L-Glutamate 5-semialdehyde <=> (S)-1-Pyrroline-5-carboxylate + H2O (R03314). Non-enzymatic.
3) (S)-1-Pyrroline-5-carboxylate <=> L-Proline. L-Proline + NAD+ <=> (S)-1-Pyrroline-5-carboxylate + NADH + H+ (R01248, EC 1.5.1.2). Catalysed by pyrroline-5-carboxylate reductase: proC (C6W10_26650). Alternatively: L-Proline + NADP+ <=> (S)-1-Pyrroline-5-carboxylate + NADPH + H+ (R01251, EC 1.5.1.2). Catalysed by pyrroline-5-carboxylate reductase: proC.
4) L-Proline <=> (S)-1-Pyrroline-5-carboxylate. L-Proline + Quinone <=> (S)-1-Pyrroline-5-carboxylate + Hydroquinone (R01253, EC 1.5.5.2). Catalysed by proline dehydrogenase: C6W10_08790.

## Reaction sequence 42
1) Dimethylallyl diphosphate + Isopentenyl diphosphate <=> Geranyl diphosphate. Dimethylallyl diphosphate + Isopentenyl diphosphate <=> Diphosphate + Geranyl diphosphate (R01658, EC 2.5.1.1). Catalysed by geranylgeranyl diphosphate synthase, type I: C6W10_01305, C6W10_26445, C6W10_34680.
2) Geranyl diphosphate + Isopentenyl diphosphate <=> trans,trans-Farnesyl diphosphate. Geranyl diphosphate + Isopentenyl diphosphate <=> Diphosphate + trans,trans-Farnesyl diphosphate (R02003, EC 2.5.1.10). Catalysed by geranylgeranyl diphosphate synthase, type I: C6W10_01305, C6W10_26445, C6W10_34680.
3) trans,trans-Farnesyl diphosphate + Isopentenyl diphosphate <=> Geranylgeranyl diphosphate. trans,trans-Farnesyl diphosphate + Isopentenyl diphosphate <=> Diphosphate + Geranylgeranyl diphosphate (R02061, EC 2.5.1.29). Catalysed by geranylgeranyl diphosphate synthase, type I: C6W10_01305, C6W10_26445, C6W10_34680.

## Reaction sequence 43
1) L-Glutamate <=> L-Glutamyl 5-phosphate. ATP + L-Glutamate <=> ADP + L-Glutamyl 5-phosphate (R00239, EC 2.7.2.11). Catalysed by glutamate 5-kinase: C6W10_25165.
2) L-Glutamyl 5-phosphate <=> L-Glutamate 5-semialdehyde. L-Glutamate 5-semialdehyde + Orthophosphate + NADP+ <=> L-Glutamyl 5-phosphate + NADPH + H+ (R03313, EC 1.2.1.41). Catalysed by glutamate-5-semialdehyde dehydrogenase: C6W10_17465.
3) L-Glutamate 5-semialdehyde <=> (S)-1-Pyrroline-5-carboxylate. L-Glutamate 5-semialdehyde <=> (S)-1-Pyrroline-5-carboxylate + H2O (R03314). Non-enzymatic.
4) (S)-1-Pyrroline-5-carboxylate <=> L-Proline. Reaction R01251 (proC), as in step 3 of reaction sequence 41.

## Reaction sequence 44
1) Pyruvate + Thiamin diphosphate => 2-(alpha-Hydroxyethyl)thiamine diphosphate. Pyruvate + Thiamin diphosphate <=> 2-(alpha-Hydroxyethyl)thiamine diphosphate + CO2 (R00014, EC 1.2.4.1, 2.2.1.6). Catalysed by pyruvate dehydrogenase E1 component: aceE (C6W10_27400); acetolactate synthase I/II/III large subunit: C6W10_13465; acetolactate synthase I/III small subunit: C6W10_13470.
2) 2-(alpha-Hydroxyethyl)thiamine diphosphate + Enzyme N6-(lipoyl)lysine <=> [Dihydrolipoyllysine-residue acetyltransferase] S-acetyldihydrolipoyllysine + Thiamin diphosphate (R03270, EC 1.2.4.1). Catalysed by pyruvate dehydrogenase E1 component: aceE.
3) [Dihydrolipoyllysine-residue acetyltransferase] S-acetyldihydrolipoyllysine => Acetyl-CoA + Enzyme N6-(dihydrolipoyl)lysine. Acetyl-CoA + Enzyme N6-(dihydrolipoyl)lysine <=> CoA + [Dihydrolipoyllysine-residue acetyltransferase] S-acetyldihydrolipoyllysine (R02569, EC 2.3.1.12). Catalysed by pyruvate dehydrogenase E2 component (dihydrolipoyllysine-residue acetyltransferase): sucB (C6W10_26990).
Alternative to steps 1-3: Pyruvate <=> Acetyl-CoA. Pyruvate + CoA + NAD+ <=> Acetyl-CoA + CO2 + NADH + H+ (R00209, EC 1.2.1.104). Catalysed by pyruvate dehydrogenase E1 component: aceE; dihydrolipoyl dehydrogenase: lpdA; pyruvate dehydrogenase E2 component (dihydrolipoyllysine-residue acetyltransferase): sucB. Alternatively: 2 Reduced ferredoxin + Acetyl-CoA + CO2 + 2 H+ <=> 2 Oxidized ferredoxin + Pyruvate + CoA (R01196, EC 1.2.7.11). Catalysed by 2-oxoglutarate/2-oxoacid ferredoxin oxidoreductase subunit alpha: C6W10_08975; 2-oxoglutarate/2-oxoacid ferredoxin oxidoreductase subunit beta: C6W10_08970.
4) Enzyme N6-(dihydrolipoyl)lysine <=> Enzyme N6-(lipoyl)lysine. Reaction R07618 (lpdA), as in step 6 of reaction sequence 2.

## Reaction sequence 45
1) Phosphatidate <=> CDP-diacylglycerol. CTP + Phosphatidate <=> Diphosphate + CDP-diacylglycerol (R01799, EC 2.7.7.41). Catalysed by phosphatidate cytidylyltransferase: C6W10_14130.
2) CDP-diacylglycerol <=> Phosphatidylserine. CDP-diacylglycerol + L-Serine <=> CMP + Phosphatidylserine (R01800, EC 2.7.8.8). Catalysed by CDP-diacylglycerol---serine O-phosphatidyltransferase: C6W10_24060.
3) Phosphatidylserine <=> Phosphatidylethanolamine. Phosphatidylserine <=> Phosphatidylethanolamine + CO2 (R02055, EC 4.1.1.65). Catalysed by phosphatidylserine decarboxylase: C6W10_24055.

## Reaction sequence 46
1) Acetyl-CoA <=> Acetyl phosphate. Acetyl-CoA + Orthophosphate <=> CoA + Acetyl phosphate (R00230, EC 2.3.1.8). Catalysed by phosphate acetyltransferase: C6W10_21915.
2) Acetyl phosphate <=> Acetate. ATP + Acetate <=> ADP + Acetyl phosphate (R00315, EC 2.7.2.1). Catalysed by acetate kinase: C6W10_01500, C6W10_21910.

## Reaction sequence 47
1) UDP-N-acetyl-alpha-D-glucosamine <=> UDP-N-acetyl-D-mannosamine (R00420, EC 5.1.3.14). Catalysed by UDP-N-acetylglucosamine 2-epimerase (non-hydrolysing): C6W10_06455.
2) UDP-N-acetyl-D-mannosamine <=> UDP-N-acetyl-D-mannosaminouronate. UDP-N-acetyl-D-mannosamine + 2 NAD+ + H2O <=> UDP-N-acetyl-D-mannosaminouronate + 2 NADH + 2 H+ (R03317, EC 1.1.1.336). Catalysed by UDP-N-acetyl-D-mannosaminuronic acid dehydrogenase: C6W10_05145.

## Reaction sequence 48 (genes listed for only part of it)
1) Palmitoyl-CoA <=> trans-Hexadec-2-enoyl-CoA. Palmitoyl-CoA + FAD <=> trans-Hexadec-2-enoyl-CoA + FADH2 (R01279, EC 1.3.3.6, 1.3.8.7, 1.3.8.8). Catalysed by acyl-CoA oxidase: C6W10_21825; acyl-CoA dehydrogenase: C6W10_01905, C6W10_07075, C6W10_15530; long-chain-acyl-CoA dehydrogenase: C6W10_14825.
2) trans-Hexadec-2-enoyl-CoA <=> (S)-3-Hydroxyhexadecanoyl-CoA. (S)-3-Hydroxyhexadecanoyl-CoA <=> trans-Hexadec-2-enoyl-CoA + H2O (R04738, EC 4.2.1.17). Catalysed by enoyl-CoA hydratase: C6W10_13080.
3) (S)-3-Hydroxyhexadecanoyl-CoA <=> 3-Oxopalmitoyl-CoA. Reaction R04737. No gene is listed for this step.
4) 3-Oxopalmitoyl-CoA <=> Tetradecanoyl-CoA + Acetyl-CoA. Tetradecanoyl-CoA + Acetyl-CoA <=> CoA + 3-Oxopalmitoyl-CoA (R03991, EC 2.3.1.16). Catalysed by acetyl-CoA acyltransferase: C6W10_15280, C6W10_34050.
5) Tetradecanoyl-CoA <=> trans-Tetradec-2-enoyl-CoA. Tetradecanoyl-CoA + FAD <=> trans-Tetradec-2-enoyl-CoA + FADH2 (R03990, EC 1.3.3.6, 1.3.8.7, 1.3.8.8). Catalysed by acyl-CoA oxidase: C6W10_21825; acyl-CoA dehydrogenase: C6W10_01905, C6W10_07075, C6W10_15530; long-chain-acyl-CoA dehydrogenase: C6W10_14825.
6) trans-Tetradec-2-enoyl-CoA <=> (S)-3-Hydroxytetradecanoyl-CoA. (S)-3-Hydroxytetradecanoyl-CoA <=> trans-Tetradec-2-enoyl-CoA + H2O (R04740, EC 4.2.1.17). Catalysed by enoyl-CoA hydratase: C6W10_13080.
7) (S)-3-Hydroxytetradecanoyl-CoA <=> 3-Oxotetradecanoyl-CoA. Reaction R04739. No gene is listed for this step.
8) 3-Oxotetradecanoyl-CoA <=> Lauroyl-CoA + Acetyl-CoA. Lauroyl-CoA + Acetyl-CoA <=> CoA + 3-Oxotetradecanoyl-CoA (R03858, EC 2.3.1.16). Catalysed by acetyl-CoA acyltransferase: C6W10_15280, C6W10_34050.
9) Lauroyl-CoA <=> 2-trans-Dodecenoyl-CoA. Lauroyl-CoA + FAD <=> 2-trans-Dodecenoyl-CoA + FADH2 (R03857, EC 1.3.3.6, 1.3.8.7, 1.3.8.8). Catalysed by acyl-CoA oxidase: C6W10_21825; acyl-CoA dehydrogenase: C6W10_01905, C6W10_07075, C6W10_15530; long-chain-acyl-CoA dehydrogenase: C6W10_14825.
10) 2-trans-Dodecenoyl-CoA <=> (S)-3-Hydroxydodecanoyl-CoA. (S)-3-Hydroxydodecanoyl-CoA <=> 2-trans-Dodecenoyl-CoA + H2O (R04170, EC 4.2.1.17). Catalysed by enoyl-CoA hydratase: C6W10_13080.
11) (S)-3-Hydroxydodecanoyl-CoA <=> 3-Oxododecanoyl-CoA. Reaction R04741. No gene is listed for this step.
12) 3-Oxododecanoyl-CoA <=> Decanoyl-CoA + Acetyl-CoA. Decanoyl-CoA + Acetyl-CoA <=> CoA + 3-Oxododecanoyl-CoA (R04742, EC 2.3.1.16). Catalysed by acetyl-CoA acyltransferase: C6W10_15280, C6W10_34050.
13) Decanoyl-CoA <=> trans-Dec-2-enoyl-CoA. Decanoyl-CoA + FAD <=> trans-Dec-2-enoyl-CoA + FADH2 (R04754, EC 1.3.3.6, 1.3.8.7, 1.3.8.8). Catalysed by acyl-CoA oxidase: C6W10_21825; acyl-CoA dehydrogenase: C6W10_01905, C6W10_07075, C6W10_15530; long-chain-acyl-CoA dehydrogenase: C6W10_14825.
14) trans-Dec-2-enoyl-CoA <=> (S)-Hydroxydecanoyl-CoA. (S)-Hydroxydecanoyl-CoA <=> trans-Dec-2-enoyl-CoA + H2O (R04744, EC 4.2.1.17). Catalysed by enoyl-CoA hydratase: C6W10_13080.
15) (S)-Hydroxydecanoyl-CoA <=> 3-Oxodecanoyl-CoA. Reaction R04743. No gene is listed for this step.
16) 3-Oxodecanoyl-CoA <=> Octanoyl-CoA + Acetyl-CoA. Octanoyl-CoA + Acetyl-CoA <=> CoA + 3-Oxodecanoyl-CoA (R03778, EC 2.3.1.16). Catalysed by acetyl-CoA acyltransferase: C6W10_15280, C6W10_34050.
17) Octanoyl-CoA <=> trans-Oct-2-enoyl-CoA. Octanoyl-CoA + FAD <=> trans-Oct-2-enoyl-CoA + FADH2 (R03777, EC 1.3.3.6, 1.3.8.7, 1.3.8.8). Catalysed by acyl-CoA oxidase: C6W10_21825; acyl-CoA dehydrogenase: C6W10_01905, C6W10_07075, C6W10_15530; long-chain-acyl-CoA dehydrogenase: C6W10_14825.
18) trans-Oct-2-enoyl-CoA <=> (S)-3-Hydroxyoctanoyl-CoA. (S)-3-Hydroxyoctanoyl-CoA <=> trans-Oct-2-enoyl-CoA + H2O (R04746, EC 4.2.1.17). Catalysed by enoyl-CoA hydratase: C6W10_13080.
19) (S)-3-Hydroxyoctanoyl-CoA <=> 3-Oxooctanoyl-CoA. Reaction R04745. No gene is listed for this step.
20) 3-Oxooctanoyl-CoA <=> Hexanoyl-CoA + Acetyl-CoA. Hexanoyl-CoA + Acetyl-CoA <=> CoA + 3-Oxooctanoyl-CoA (R04747, EC 2.3.1.16). Catalysed by acetyl-CoA acyltransferase: C6W10_15280, C6W10_34050.
21) Hexanoyl-CoA <=> trans-Hex-2-enoyl-CoA. Hexanoyl-CoA + FAD <=> trans-Hex-2-enoyl-CoA + FADH2 (R04751, EC 1.3.3.6, 1.3.8.7, 1.3.8.8). Catalysed by acyl-CoA oxidase: C6W10_21825; acyl-CoA dehydrogenase: C6W10_01905, C6W10_07075, C6W10_15530; long-chain-acyl-CoA dehydrogenase: C6W10_14825.
22) trans-Hex-2-enoyl-CoA <=> (S)-Hydroxyhexanoyl-CoA. (S)-Hydroxyhexanoyl-CoA <=> trans-Hex-2-enoyl-CoA + H2O (R04749, EC 4.2.1.17). Catalysed by enoyl-CoA hydratase: C6W10_13080.
23) (S)-Hydroxyhexanoyl-CoA <=> 3-Oxohexanoyl-CoA. Reaction R04748. No gene is listed for this step.
24) 3-Oxohexanoyl-CoA <=> Butanoyl-CoA + Acetyl-CoA. Acetyl-CoA + Butanoyl-CoA <=> CoA + 3-Oxohexanoyl-CoA (R01177, EC 2.3.1.16, 2.3.1.9). Catalysed by acetyl-CoA C-acetyltransferase: C6W10_21540, C6W10_22775, C6W10_23605, C6W10_31025; acetyl-CoA acyltransferase: C6W10_15280, C6W10_34050.
25) Butanoyl-CoA <=> Crotonoyl-CoA. Butanoyl-CoA + FAD <=> FADH2 + Crotonoyl-CoA (R01175, EC 1.3.3.6, 1.3.8.7). Catalysed by acyl-CoA oxidase: C6W10_21825; acyl-CoA dehydrogenase: C6W10_01905, C6W10_07075, C6W10_15530.
26) Crotonoyl-CoA <=> (S)-3-Hydroxybutanoyl-CoA. (S)-3-Hydroxybutanoyl-CoA <=> Crotonoyl-CoA + H2O (R03026, EC 4.2.1.17). Catalysed by enoyl-CoA hydratase: C6W10_13080.
27) (S)-3-Hydroxybutanoyl-CoA <=> Acetoacetyl-CoA. Reaction R01975. No gene is listed for this step.
28) Acetoacetyl-CoA <=> Acetyl-CoA. 2 Acetyl-CoA <=> CoA + Acetoacetyl-CoA (R00238, EC 2.3.1.16, 2.3.1.9). Catalysed by acetyl-CoA C-acetyltransferase: C6W10_21540, C6W10_22775, C6W10_23605, C6W10_31025; acetyl-CoA acyltransferase: C6W10_15280, C6W10_34050.

## Reaction sequence 49 (genes listed for only part of it)
1) Acetyl-CoA <=> Pyruvate. Reaction R01196 (C6W10_08975, C6W10_08970), as in the alternative to steps 1-3 of reaction sequence 44.
2) Pyruvate <=> Phosphoenolpyruvate. ATP + Pyruvate + Orthophosphate <=> AMP + Phosphoenolpyruvate + Diphosphate (R00206, EC 2.7.9.1). Catalysed by pyruvate, orthophosphate dikinase: ppdK (C6W10_34825).
3) Phosphoenolpyruvate <=> Oxaloacetate. Orthophosphate + Oxaloacetate <=> H2O + Phosphoenolpyruvate + CO2 (R00345, EC 4.1.1.31). Catalysed by phosphoenolpyruvate carboxylase: C6W10_23845.
4) Oxaloacetate <=> (S)-Malate. Reaction R00342 (mdh), as in step 10 of reaction sequence 2.
5) (S)-Malate <=> Fumarate. Reaction R01082 (C6W10_07585, aspA), as in step 9 of reaction sequence 2.
6) Fumarate <=> Succinate. Reaction R02164 (C6W10_06155, C6W10_10140, C6W10_06160, C6W10_10135, C6W10_06150), as in step 8 of reaction sequence 2.
7) Succinate <=> Succinyl-CoA. Reaction R00405 (C6W10_05575, C6W10_23975, C6W10_05570, C6W10_23980), as in step 7 of reaction sequence 2.
8) Succinyl-CoA <=> 2-Oxoglutarate. Reaction R01197 (C6W10_08975, C6W10_08970), as in the alternative to steps 4-5 of reaction sequence 2.
9) 2-Oxoglutarate <=> Isocitrate. Reaction R00267 (C6W10_23900), as in step 3 of reaction sequence 2.
10) Isocitrate <=> cis-Aconitate. Reaction R01900 (acnA), as in step 2 of reaction sequence 2.
11) cis-Aconitate <=> Citrate. Reaction R01325 (acnA), as in step 2 of reaction sequence 2.
12) Citrate <=> (3S)-Citryl-CoA. Reaction R01322. No gene is listed for this step.
13) (3S)-Citryl-CoA <=> Oxaloacetate + Acetyl-CoA. Reaction R00354. No gene is listed for this step.

## Reaction sequence 50
1) Uroporphyrinogen III <=> Precorrin 2. Reaction R03194 (cobA, C6W10_08905), as in step 6 of reaction sequence 13.
2) Precorrin 2 <=> Precorrin 3A. S-Adenosyl-L-methionine + Precorrin 2 <=> S-Adenosyl-L-homocysteine + Precorrin 3A + H+ (R03948, EC 2.1.1.130). Catalysed by precorrin-2 C20-methyltransferase / precorrin-3B C17-methyltransferase: C6W10_04885.
3) Precorrin 3A <=> Precorrin 3B. Precorrin 3A + Oxygen + NADH + H+ <=> Precorrin 3B + NAD+ + H2O (R05217, EC 1.14.13.83). Catalysed by precorrin-3B synthase: C6W10_04895.
4) Precorrin 3B <=> Precorrin 4. S-Adenosyl-L-methionine + Precorrin 3B <=> S-Adenosyl-L-homocysteine + Precorrin 4 (R05180, EC 2.1.1.131). Catalysed by precorrin-2 C20-methyltransferase / precorrin-3B C17-methyltransferase: C6W10_04885.
5) Precorrin 4 <=> Precorrin 5. S-Adenosyl-L-methionine + Precorrin 4 <=> S-Adenosyl-L-homocysteine + Precorrin 5 (R05181, EC 2.1.1.133). Catalysed by precorrin-4/cobalt-precorrin-4 C11-methyltransferase: cobM (C6W10_04930).
6) Precorrin 5 <=> Precorrin 6X. Precorrin 6X + Acetate + S-Adenosyl-L-homocysteine <=> Precorrin 5 + S-Adenosyl-L-methionine + H2O (R05219, EC 2.1.1.152). Catalysed by precorrin-6A synthase: C6W10_04935.
7) Precorrin 6X <=> Precorrin 6Y. Precorrin 6Y + NADP+ <=> Precorrin 6X + NADPH + H+ (R05150, EC 1.3.1.54). Catalysed by precorrin-6A/cobalt-precorrin-6A reductase: C6W10_04880.
8) Precorrin 6Y <=> Precorrin 8X. 2 S-Adenosyl-L-methionine + Precorrin 6Y <=> 2 S-Adenosyl-L-homocysteine + Precorrin 8X + CO2 (R05149, EC 2.1.1.132). Catalysed by precorrin-6B C5,15-methyltransferase / cobalt-precorrin-6B C5,C15-methyltransferase: C6W10_04925.
9) Precorrin 8X <=> Hydrogenobyrinate (R05177, EC 5.4.99.61). Catalysed by precorrin-8X/cobalt-precorrin-8 methylmutase: C6W10_04890.
10) Hydrogenobyrinate <=> Hydrogenobyrinate a,c diamide. Hydrogenobyrinate + 2 L-Glutamine + 2 ATP + 2 H2O <=> Hydrogenobyrinate a,c diamide + 2 Orthophosphate + 2 L-Glutamate + 2 ADP (R05224, EC 6.3.5.9). Catalysed by cobyrinic acid a,c-diamide synthase: C6W10_04910, C6W10_35350.
11) Hydrogenobyrinate a,c diamide <=> Cob(II)yrinate a,c diamide. Hydrogenobyrinate a,c diamide + Cobalt ion + ATP + H2O <=> Cob(II)yrinate a,c diamide + Orthophosphate + ADP + H+ (R05227, EC 6.6.1.2). Catalysed by cobaltochelatase CobN: C6W10_04900.

## Reaction sequence 51 (genes listed for only part of it)
1) GTP <=> Formamidopyrimidine nucleoside triphosphate. GTP + H2O <=> Formamidopyrimidine nucleoside triphosphate (R00428, EC 3.5.4.16). Catalysed by GTP cyclohydrolase IA: folE (C6W10_07190), folE (C6W10_16225).
2) Formamidopyrimidine nucleoside triphosphate <=> 2,5-Diaminopyrimidine nucleoside triphosphate. Formamidopyrimidine nucleoside triphosphate + H2O <=> 2,5-Diaminopyrimidine nucleoside triphosphate + Formate (R05046, EC 3.5.4.16). Catalysed by GTP cyclohydrolase IA: folE.
3) 2,5-Diaminopyrimidine nucleoside triphosphate <=> 2,5-Diamino-6-(5'-triphosphoryl-3',4'-trihydroxy-2'-oxopentyl)-amino-4-oxopyrimidine (R05048, EC 3.5.4.16). Catalysed by GTP cyclohydrolase IA: folE.
4) 2,5-Diamino-6-(5'-triphosphoryl-3',4'-trihydroxy-2'-oxopentyl)-amino-4-oxopyrimidine <=> 7,8-Dihydroneopterin 3'-triphosphate. 7,8-Dihydroneopterin 3'-triphosphate + H2O <=> 2,5-Diamino-6-(5'-triphosphoryl-3',4'-trihydroxy-2'-oxopentyl)-amino-4-oxopyrimidine (R04639, EC 3.5.4.16). Catalysed by GTP cyclohydrolase IA: folE.
5) 7,8-Dihydroneopterin 3'-triphosphate <=> Dihydroneopterin phosphate. Reaction R04638. No gene is listed for this step.
6) Dihydroneopterin phosphate <=> 7,8-Dihydroneopterin. Reaction R04621. No gene is listed for this step.
Alternative to steps 5-6: 7,8-Dihydroneopterin 3'-triphosphate <=> 7,8-Dihydroneopterin. 7,8-Dihydroneopterin 3'-triphosphate + 3 H2O <=> 7,8-Dihydroneopterin + 3 Orthophosphate (R04620, EC 3.1.3.1). Catalysed by alkaline phosphatase D: C6W10_01940, C6W10_05350, C6W10_23910, C6W10_27385, C6W10_34800.
7) 7,8-Dihydroneopterin <=> 6-(Hydroxymethyl)-7,8-dihydropterin. 7,8-Dihydroneopterin <=> Glycolaldehyde + 6-(Hydroxymethyl)-7,8-dihydropterin (R03504, EC 4.1.2.25). Catalysed by 7,8-dihydroneopterin aldolase/epimerase/oxygenase: folB (C6W10_07275).
8) 6-(Hydroxymethyl)-7,8-dihydropterin <=> 6-Hydroxymethyl-7,8-dihydropterin diphosphate. ATP + 6-(Hydroxymethyl)-7,8-dihydropterin <=> AMP + 6-Hydroxymethyl-7,8-dihydropterin diphosphate (R03503, EC 2.7.6.3). Catalysed by 2-amino-4-hydroxy-6-hydroxymethyldihydropteridine diphosphokinase: folK (C6W10_07280).
9) From the product of step 7: 6-(Hydroxymethyl)-7,8-dihydropterin <=> Dihydropteroate. 6-(Hydroxymethyl)-7,8-dihydropterin + 4-Aminobenzoate <=> Dihydropteroate + H2O (R03066, EC 2.5.1.15). Catalysed by dihydropteroate synthase: folP (C6W10_07270).
10) From the product of step 8: 6-Hydroxymethyl-7,8-dihydropterin diphosphate <=> Dihydropteroate. 6-Hydroxymethyl-7,8-dihydropterin diphosphate + 4-Aminobenzoate <=> Diphosphate + Dihydropteroate (R03067, EC 2.5.1.15). Catalysed by dihydropteroate synthase: folP.
11) Dihydropteroate <=> Dihydrofolate. ATP + Dihydropteroate + L-Glutamate <=> ADP + Orthophosphate + Dihydrofolate (R02237, EC 6.3.2.12, 6.3.2.17). Catalysed by dihydrofolate synthase / folylpolyglutamate synthase: C6W10_35280.
12) Dihydrofolate <=> Tetrahydrofolate. Reaction R00936 or R00939. No gene is listed for this step.

## Reaction sequence 52
1) 5-Phospho-alpha-D-ribose 1-diphosphate + L-Glutamine <=> 5-Phosphoribosylamine. 5-Phosphoribosylamine + Diphosphate + L-Glutamate <=> L-Glutamine + 5-Phospho-alpha-D-ribose 1-diphosphate + H2O (R01072, EC 2.4.2.14). Catalysed by amidophosphoribosyltransferase: C6W10_31090.
2) 5-Phosphoribosylamine <=> 5'-Phosphoribosylglycinamide. ATP + 5-Phosphoribosylamine + Glycine <=> ADP + Orthophosphate + 5'-Phosphoribosylglycinamide (R04144, EC 6.3.4.13). Catalysed by phosphoribosylamine---glycine ligase: C6W10_30960.

Name of this pathway: Metabolic pathways - Plantactinospora sp. BB1
KEGG pathway plat01100
